Path2Models BMID000000141101: Histidine metabolism
Organism: Streptococcus pyogenes serotype M6 (strain ATCC BAA-946 / MGAS10394)
8 reactions and 17 genes.
The model assigns no subsystems; reactions are grouped by the KEGG pathway of their KEGG reaction, so a group may be only a fragment of its pathway. Arrows are two-way because the pipeline did not curate directions.

1. 4-imidazolone-5-propanoate amidohydrolase (MNXR55662_i), EC 3.5.2.7
   H(+) + H2O + 4-Imidazolone-5-propanoate <=> H(+) + N-formimidoyl-L-glutamate(1-)  (intracellular)
   Genes: M6_Spy1767 or MetaCyc_GHNO_1849_MONOMER

2. N-Formimino-L-glutamate formiminohydrolase (MNXR33152_i), EC 3.5.3.8
   H2O + N-formimidoyl-L-glutamate(1-) <=> formamide + L-glutamate  (intracellular)
   Genes: M6_Spy1776 or M6_Spy1769 or MetaCyc_GHNO_1858_MONOMER

3. 5-Formiminotetrahydrofolate:L-glutamate N-formiminotransferase (MNXR32839_i), EC 2.1.2.5, 4.3.1.4
   L-glutamate + 5-formimidoyltetrahydrofolate(2-) <=> N-formimidoyl-L-glutamate(1-) + (6S)-5,6,7,8-tetrahydrofolate  (intracellular)
   Genes: M6_Spy1769 or M6_Spy1776 or MetaCyc_GHNO_1851_MONOMER

4. 4,5-Dihydro-4-oxo-5-imidazolepropanoate hydro-lyase (MNXR56038_i), EC 4.2.1.49
   H(+) + 4-Imidazolone-5-propanoate <=> H(+) + H2O + trans-urocanate  (intracellular)
   Genes: M6_Spy1768 or MetaCyc_GHNO_1850_MONOMER

5. L-histidine ammonia-lyase (urocanate-forming) (MNXR2963_i), EC 4.3.1.3
   NH4(+) + trans-urocanate <=> L-histidine zwitterion  (intracellular)
   Genes: M6_Spy1774 or M6_Spy1775 or MetaCyc_GHNO_1856_MONOMER or MetaCyc_GHNO_1857_MONOMER

6. S-adenosyl-L-methionine:L-histidine N-methyltransferase (MNXR790_i), EC 2.1.1.-
   H(+) + S-adenosyl-L-homocysteine + N(pros)-methyl-L-histidine <=> L-histidine zwitterion + S-adenosyl-L-methionine  (intracellular)
   Genes: M6_Spy0294 or M6_Spy0946 or M6_Spy1109 or M6_Spy1176 or M6_Spy1289

7. R04282 (MNXR59621_i)
   H(+) + H2O + 4-Imidazolone-5-propanoate <=> H(+) + formyl-isoglutamine  (intracellular)

8. R00270 (MNXR14553_i)
   H(+) + H2O + 4-oxoglutaramate <=> H(+) + NH4(+) + 2-oxoglutarate  (intracellular)